One subsystem of AGORA2 Ureaplasma urealyticum 4318, a genome-scale metabolic model of Ureaplasma urealyticum 4318, version 2.01: 18 reactions and 3 genes.

1. Hydrolysis of L-alanyl-L-aspartate, EC 3.4.11.23
   L-alanyl-L-aspartate + H2O <-> L-alanine + L-aspartate  (cytosol)
   Genes: US7_RS0101015 or US7_RS0101995 or US7_RS0102185

2. Hydrolysis of L-alanyl-L-glutamine, EC 3.4.11.23
   L-alanyl-L-glutamine + H2O <-> L-alanine + L-glutamine  (cytosol)
   Genes: US7_RS0101015 or US7_RS0101995 or US7_RS0102185

3. Hydrolysis of L-alanyl-L-glutamate, EC 3.4.11.23
   L-alanyl-L-glutamate + H2O <-> L-alanine + L-glutamate  (cytosol)
   Genes: US7_RS0101015 or US7_RS0101995 or US7_RS0102185

4. Hydrolysis of L-alanylglycine, EC 3.4.11.23
   L-alanylglycine + H2O <-> L-alanine + Glycine  (cytosol)
   Genes: US7_RS0101015 or US7_RS0101995 or US7_RS0102185

5. Hydrolysis of L-alanyl-L-histidine, EC 3.4.11.23
   L-alanyl-L-histidine + H2O <-> L-alanine + L-histidine  (cytosol)
   Genes: US7_RS0101015 or US7_RS0101995 or US7_RS0102185

6. Hydrolysis of L-alanyl-L-leucine, EC 3.4.11.23
   L-alanyl-L-leucine + H2O <-> L-alanine + L-leucine  (cytosol)
   Genes: US7_RS0101015 or US7_RS0101995 or US7_RS0102185

7. Hydrolysis of L-alanyl-L-threonine, EC 3.4.11.23
   L-alanyl-L-threonine + H2O <-> L-alanine + L-threonine  (cytosol)
   Genes: US7_RS0101015 or US7_RS0101995 or US7_RS0102185

8. Hydrolysis of L-methionyl-L-alanine, EC 3.4.11.23
   H2O + L-methionyl-L-alanine <-> L-alanine + L-methionine  (cytosol)
   Genes: US7_RS0101015 or US7_RS0101995 or US7_RS0102185

9. Hydrolysis of Glycyl-L-methionine, EC 3.4.11.23
   Glycyl-L-methionine + H2O <-> Glycine + L-methionine  (cytosol)
   Genes: US7_RS0101015 or US7_RS0101995 or US7_RS0102185

10. Hydrolysis of Glycyl-L-asparagine, EC 3.4.11.23
   Glycyl-L-asparagine + H2O <-> L-asparagine + Glycine  (cytosol)
   Genes: US7_RS0101015 or US7_RS0101995 or US7_RS0102185

11. Hydrolysis of Glycyl-L-aspartate, EC 3.4.11.23
   Glycyl-L-aspartate + H2O <-> L-aspartate + Glycine  (cytosol)
   Genes: US7_RS0101015 or US7_RS0101995 or US7_RS0102185

12. Hydrolysis of Glycyl-L-glutamine, EC 3.4.11.23
   Glycyl-L-glutamine + H2O <-> L-glutamine + Glycine  (cytosol)
   Genes: US7_RS0101015 or US7_RS0101995 or US7_RS0102185

13. Hydrolysis of Glycyl-L-glutamate, EC 3.4.11.23
   Glycyl-L-glutamate + H2O <-> L-glutamate + Glycine  (cytosol)
   Genes: US7_RS0101015 or US7_RS0101995 or US7_RS0102185

14. Hydrolysis of Glycylleucine, EC 3.4.11.2
   Glycylleucine + H2O <-> Glycine + L-leucine  (cytosol)
   Genes: US7_RS0101015 or US7_RS0101995 or US7_RS0102185

15. Hydrolysis of Glycylphenylalanine, EC 3.4.11.2
   Glycylphenylalanine + H2O <-> Glycine + L-phenylalanine  (cytosol)
   Genes: US7_RS0101015 or US7_RS0101995 or US7_RS0102185

16. Hydrolysis of Prolylglycine, EC 3.4.13.18
   Glycylproline + H2O <-> Glycine + L-proline  (cytosol)
   Genes: US7_RS0101015 or US7_RS0101995 or US7_RS0102185

17. Hydrolysis of Glycyl-L-tyrosine, EC 3.4.11.23
   Glycyl-L-tyrosine + H2O <-> Glycine + L-tyrosine  (cytosol)
   Genes: US7_RS0101015 or US7_RS0101995 or US7_RS0102185

18. Gly-Cys aminopeptidase
   Gly-Cys + H2O -> L-cysteine + Glycine  (cytosol)
   Genes: US7_RS0101015 or US7_RS0101995 or US7_RS0102185

Genes: US7_RS0101015, US7_RS0101995, US7_RS0102185

Subsystem: Peptide metabolism